(aminomethyl)phosphonate degradation in an organism or community that the file does not name
Subsystem of GCA_003697165.2 (dienerlab/2026_strain_course), a genome-scale metabolic model of an organism or community that the file does not name. It holds 7 reactions and 6 genes.

reaction | equation | compartment | EC | gene rule | PMID
rxn00001_c0: diphosphate phosphohydrolase | H2O + PPi → 2 Phosphate + H+ | cytosol | 3.6.1.1 | CP033092_2_3416 or CP033092_2_3962 | -
rxn00106_c0: Triphosphate phosphohydrolase | H2O + Triphosphate → PPi + Phosphate + H+ | cytosol | 3.6.1.1 | CP033092_2_3416 or CP033092_2_3962 | -
rxn04651_c0: ATP:ribose-1,5-bisphosphate phosphotransferase | ATP + Ribose 1,5-bisphosphate ⇌ H+ + ADP + PRPP | cytosol | 2.7.4.23 | CP033092_2_4164 | -
rxn00139_c0: AMP:diphosphate phospho-D-ribosyltransferase | Adenine + PRPP → PPi + H+ + AMP | cytosol | 2.4.2.7 | CP033092_2_3332 or CP033092_2_3514 or CP033092_2_3643 | -
rxn00915_c0: GMP:diphosphate 5-phospho-alpha-D-ribosyltransferase | PRPP + Guanine → PPi + H+ + GMP | cytosol | 2.4.2.7 | CP033092_2_3332 or CP033092_2_3514 or CP033092_2_3643 | -
rxn03039_c0: 1-(5'-Phosphoribosyl)-5-amino-4-imidazolecarboxamide:pyrophosphate phosphoribosyltransferase | PRPP + 5-Amino-4-imidazolecarboxyamide → PPi + H+ + AICAR | cytosol | 2.4.2.7 | CP033092_2_3332 | -
rxn12778_c0: adenine phosphoribosyltransferase | PPi + H+ + AICAR ⇌ PRPP + C04051 | cytosol | 2.4.2.7 | CP033092_2_3332 | -